acIB2-FNE-F8 (celawson87/reverseEcology): Glycerolipid metabolism
Organism: an organism or community that the file does not name
3 reactions and 11 genes.
The model file names no subsystems; reactions are grouped by the subsystem or pathway that their identifiers have in BiGG, VMH, KEGG or MetaCyc, so a group may be only a fragment of its pathway.

1. Glycerol:NAD+ oxidoreductase (rxn00763_c), EC 1.1.1.-, 1.1.1.1, 1.1.1.21
   NAD + Glycerol <=> NADH + H+ + D-Glyceraldehyde  (cytosol)
   Genes: acIB2-FNE-F8_CDS_3816 or acIB2-FNE-F8_CDS_3735 or acIB2-FNE-F8_CDS_2570 or acIB2-FNE-F8_CDS_2473 or acIB2-FNE-F8_CDS_2193

2. D-Glyceraldehyde:NAD+ oxidoreductase (rxn01286_c), EC 1.2.1.3
   H2O + NAD + D-Glyceraldehyde => NADH + 2 H+ + Glycerate  (cytosol)
   Genes: acIB2-FNE-F8_CDS_2582 or acIB2-FNE-F8_CDS_2310 or acIB2-FNE-F8_CDS_3127 or acIB2-FNE-F8_CDS_2827

3. ATP:glycerol 3-phosphotransferase (rxn00615_c), EC 2.7.1.30
   ATP + Glycerol <=> ADP + Glycerol-3-phosphate  (cytosol)
   Genes: acIB2-FNE-F8_CDS_3579 or acIB2-FNE-F8_CDS_2281

Genes: acIB2-FNE-F8_CDS_3816, acIB2-FNE-F8_CDS_3735, acIB2-FNE-F8_CDS_2570, acIB2-FNE-F8_CDS_2473, acIB2-FNE-F8_CDS_2193, acIB2-FNE-F8_CDS_3579, acIB2-FNE-F8_CDS_2281, acIB2-FNE-F8_CDS_2582, acIB2-FNE-F8_CDS_2310, acIB2-FNE-F8_CDS_3127, acIB2-FNE-F8_CDS_2827